One subsystem of Gut microbiome atlas model msp_1007, a genome-scale metabolic model of [Coprobacillus] sp. CAG:698 (metagenomic species pangenome msp_1007): 18 reactions.
The model file names no subsystems; reactions are grouped by the subsystem or pathway that their identifiers have in BiGG, VMH, KEGG or MetaCyc, so a group may be only a fragment of its pathway.

1. Acetyl-CoA:L-glutamate N-acetyltransferase, EC 2.3.1.1
   Acetyl-CoA + L-Glutamate → CoA + H+ + N-Acetyl-L-glutamate  (cytosol)

2. N2-Acetyl-L-ornithine:L-glutamate N-acetyltransferase, EC 2.3.1.35
   L-Glutamate + N-Acetylornithine ⇌ Ornithine + N-Acetyl-L-glutamate  (cytosol)

3. Carbamoyl-phosphate:L-ornithine carbamoyltransferase, EC 2.1.3.3
   Ornithine + Carbamoylphosphate → Phosphate + 2 H+ + Citrulline  (cytosol)

4. L-Arginine iminohydrolase, EC 3.5.3.6
   H2O + L-Arginine → NH3 + Citrulline  (cytosol)

5. L-Arginine carboxy-lyase, EC 4.1.1.19
   L-Arginine + H+ → CO2 + Agmatine  (cytosol)

6. Agmatine iminohydrolase, EC 3.5.3.12
   H2O + Agmatine → NH3 + N-Carbamoylputrescine  (cytosol)

7. N-Carbamoylputrescine amidohydrolase, EC 3.5.1.53
   H2O + 2 H+ + N-Carbamoylputrescine → CO2 + NH3 + Putrescine  (cytosol)

8. Acetyl-CoA:alkane-alpha,omega-diamine N-acetyltransferase, EC 2.3.1.57
   Acetyl-CoA + Putrescine → CoA + H+ + N-Acetylputrescine  (cytosol)

9. N2-Acetyl-L-ornithine amidohydrolase, EC 3.5.1.14, 3.5.1.16
   H2O + N-Acetylornithine → Acetate + Ornithine  (cytosol)

10. L-Proline:NAD+ 5-oxidoreductase, EC 1.5.1.2
   NAD + L-Proline ⇌ NADH + H+ + 1-Pyrroline-5-carboxylate  (cytosol)

11. L-Proline:NADP+ 5-oxidoreductase, EC 1.5.1.2
   NADP + L-Proline ⇌ NADPH + H+ + 1-Pyrroline-5-carboxylate  (cytosol)

12. 4-Aminobutyraldehyde:NAD+ oxidoreductase, EC 1.2.1.3
   H2O + NADP + 4-Aminobutanal → NADPH + 2 H+ + GABA  (cytosol)

13. 4-aminobutanal:NAD+ 1-oxidoreductase, EC 1.2.1.19, 1.2.1.3
   H2O + NAD + 4-Aminobutanal → NADH + 2 H+ + GABA  (cytosol)

14. 4-Guanidinobutanamide amidohydrolase, EC 3.5.1.4
   H2O + 4-Guanidinobutanamide → NH3 + 4-Guanidinobutanoate  (cytosol)

15. trans-4-Hydroxy-L-proline:NAD+ 5-oxidoreductase, EC 1.5.1.2, 1.5.1.12
   NAD + trans-4-Hydroxy-L-proline ⇌ NADH + H+ + 3-Hydroxy-L-1-pyrroline-5-carboxylate  (cytosol)

16. trans-4-Hydroxy-L-proline:NADP+ 5-oxidoreductase, EC 1.5.1.2, 1.5.1.12
   NADP + trans-4-Hydroxy-L-proline ⇌ NADPH + H+ + 3-Hydroxy-L-1-pyrroline-5-carboxylate  (cytosol)

17. N-Acetyl-L-glutamate-5-semialdehyde:NADP+ 5-oxidoreductase, EC 1.2.1.38
   NADP + Phosphate + 2-Acetamido-5-oxopentanoate ⇌ NADPH + n-acetylglutamyl-phosphate  (cytosol)

18. N4-Acetylaminobutanal:NAD+ oxidoreductase, EC 1.2.1.3
   H2O + NAD + N4-Acetylaminobutanal → NADH + 2 H+ + 4-Acetamidobutanoate  (cytosol)

Subsystem: Arginine and proline metabolism